model_Bpertussis (BioSystemsUM/merlinv4_paper), a genome-scale metabolic model of an organism or community that the file does not name: subsystems with one or two reactions
The model file names no subsystems; reactions are grouped by the subsystem or pathway that their identifiers have in BiGG, VMH, KEGG or MetaCyc, so a group may be only a fragment of its pathway.

Butanoate metabolism
1. co2_c + h2o_c ⇌ h_c + hco3_c, EC 4.2.1.1
   H2O + CO2 ⇌ H+ + Bicarbonate  (cytosol)
   Genes: BP3425

Cofactor and Prosthetic Group Metabolism
1. h2o2_c + trdrd_c → 2.0 h2o_c + trdox_c, EC 1.11.1.16, 1.11.1.15
   Hydrogen peroxide + Reduced thioredoxin → Oxidized thioredoxin + 2 H2O  (cytosol)
   Genes: (BP1263 and BP1713 and BP1307 and BP2787) or BP1301

Transport
1. mqn8_c + dsbard_p → mql8_c + dsbaox_p
   Menaquinone 8 [cytosol] + Periplasmic protein disulfide isomerase I (reduced) [periplasm] → Menaquinol 8 [cytosol] + Periplasmic protein disulfide isomerase I (oxidized) [periplasm]
2. q8_c + dsbard_p → q8h2_c + dsbaox_p
   Periplasmic protein disulfide isomerase I (reduced) [periplasm] + Ubiquinone-8 [cytosol] → Ubiquinol-8 [cytosol] + Periplasmic protein disulfide isomerase I (oxidized) [periplasm]

Sulfite metabolism
1. cyan_c + tsul_c → h_c + so3_c + tcynt_c, EC 2.8.1.1
   Thiosulfate + Hydrogen cyanide → H+ + Thiocyanate + Sulfite  (cytosol)
   Genes: BP2280

ROS Detoxification
1. 2.0 h_c + 2.0 o2s_c ⇌ h2o2_c + o2_c, EC 1.15.1.1
   2 Superoxide anion + 2 H+ → Hydrogen peroxide + O2  (cytosol)
   Genes: BP2761 or BP2067 or BP0193 Closed in the default model.

Biomass and maintenance functions
1. atp_c + h2o_c → adp_c + h_c + pi_c, EC 3.6.3.50, 3.6.3.51, 3.6.3.53, 3.6.3.54, 3.6.3.52, 3.6.1.15, 3.6.3.9, 3.6.3.8, 3.6.3.6, 3.6.3.7, 3.6.3.1, 3.6.3.5, 3.6.3.3, 3.6.3.4, 3.6.3.2, 3.6.3.10, 3.6.3.11, 3.6.3.12, 3.6.3.14, 3.6.3.15, 3.6.3.16, 3.6.3.17, 3.6.3.18, 3.6.3.19, 3.6.4.8, 3.6.4.7, 3.6.4.6, 3.6.4.5, 3.6.4.9, 3.6.3.20, 3.6.4.4, 3.6.3.21, 3.6.4.3, 3.6.3.22, 3.6.4.2, 3.6.4.1, 3.6.3.23, 3.6.3.24, 3.6.3.25, 3.6.3.26, 3.6.3.27, 3.6.3.28, 3.6.3.29, 3.6.3.31, 3.6.3.30, 3.6.3.32, 3.6.3.34, 3.6.3.33, 3.6.3.35, 3.6.3.36, 3.6.3.37, 3.6.3.38, 3.6.3.39, 3.6.1.8, 3.6.1.3, 3.6.3.40, 3.6.3.41, 3.6.4.10, 3.6.3.42, 3.6.3.43, 3.6.4.11, 3.6.1.5, 3.6.3.44, 3.6.4.12, 3.6.4.13, 3.6.3.46, 3.6.3.47, 3.6.3.48, 3.6.3.49
   ATP + H2O → H+ + Phosphate + ADP  (cytosol)

Nucleotides and nucleic acids
1. 2.0 h2o_c + o2_c + urate_c → alltn_c + co2_c + h2o2_c, EC 1.7.3.3
   Urate + 2 H2O + O2 → Hydrogen peroxide + Allantoin + CO2  (cytosol)

Glutathione metabolism
1. 2.0 gthrd_c + h2o2_c → gthox_c + 2.0 h2o_c, EC 1.11.1.9
   Hydrogen peroxide + 2 Reduced glutathione → Oxidized glutathione + 2 H2O  (cytosol)
   Genes: BP1301

Glycine, serine and threonine metabolism
1. betald_c + h2o_c + nad_c → glyb_c + 2.0 h_c + nadh_c, EC 1.2.1.8
   NAD+ + H2O + Betaine aldehyde → 2 H+ + NADH + Glycine betaine  (cytosol)
   Genes: BP2157 or BP0919 or BP0360 or BP2417 or BP1615 or BP0207 or BP0757 or BP1976 or BP0465 or BP2303 or BP3624

Alternate Carbon and Nitrogen source, Amines and Polyamines Metabolism
1. betald_c + h2o_c + nadp_c → glyb_c + 2.0 h_c + nadph_c, EC 1.2.1.8
   NADP+ + H2O + Betaine aldehyde → 2 H+ + NADPH + Glycine betaine  (cytosol)
   Genes: BP2157 or BP0919 or BP0360 or BP2417 or BP1615 or BP0207 or BP0757 or BP1976 or BP0465 or BP2303 or BP3624

Benzoate degradation
1. coa_c + oxadpcoa_c → accoa_c + succoa_c, EC 2.3.1.16, 2.3.1.174
   CoA + 3-Oxoadipyl-CoA → Succinyl-CoA + Acetyl-CoA  (cytosol)
   Genes: BP0447 or BP2759 or BP0668 or BP2059 or BP0422

Iron uptake and metabolism
1. 2.0 flxso_c + nadph_c → 2.0 flxr_c + h_c + nadp_c
   NADPH + 2 Flavodoxin semi oxidized → NADP+ + H+ + 2 Flavodoxin reduced  (cytosol)